blankName (saracardoso/Metabolic_Models): Transport reactions (part 19 of 20)
Organism: Homo sapiens
4034 reactions and 586 genes.

- Na+ [cytosol] + palmitoleoyl-carnitine [cytosol] → Na+ [extracellular] + palmitoleoyl-carnitine [extracellular]. Transport of Palmitoleoyl-Carnitine, encoded by SLC22A5. Closed in the default model.
- palmitoleoyl-carnitine [extracellular] ⇌ palmitoleoyl-carnitine [cytosol]. Transport of Palmitoleoyl-Carnitine, no gene assigned.
- (9E)-octadecenoylcarnitine [cytosol] + Na+ [cytosol] → Na+ [extracellular] + (9E)-octadecenoylcarnitine [extracellular]. Transport of Elaidic Carnitine, Sodium Symport (EC 3.1.1.4), no gene assigned. Closed in the default model.
- (9E)-octadecenoylcarnitine [extracellular] ⇌ (9E)-octadecenoylcarnitine [cytosol]. Transport of Elaidic Carnitine, no gene assigned.
- (9E)-octadecenoylcarnitine [cytosol] → (9E)-octadecenoylcarnitine [extracellular]. Transport of Elaidic Carnitine by Diffusion, no gene assigned. Closed in the default model.
- Na+ [cytosol] + tetradecenoylcarnitine(5) [cytosol] → Na+ [extracellular] + tetradecenoylcarnitine(5) [extracellular]. Transport of Tetradecanoyl Carnitine, Sodium Symport (EC 3.1.1.4), no gene assigned. Closed in the default model.
- tetradecenoylcarnitine(5) [extracellular] ⇌ tetradecenoylcarnitine(5) [cytosol]. Transport of Tetradecanoyl Carnitine, no gene assigned.
- 12(S)-HPETE [cytosol] + ATP [cytosol] + H2O [cytosol] → 12(S)-HPETE [extracellular] + ADP [cytosol] + H+ [cytosol] + Pi [cytosol]. Transport of 12-Hydroperoxyeicosa-5, 8, 10, 14-Tetraenoate, by FATP (EC 3.1.1.4), no gene assigned. PMID 9831619, 5555776, 23104810. Closed in the default model.
- 12(S)-HPETE [extracellular] → 12(S)-HPETE [cytosol]. Transport of 12-Hydroperoxyeicosa-5, 8, 10, 14-Tetraenoate, by Diffusion, no gene assigned. PMID 17494091, 17164132, 8593700.
- 15(S)-HPETE [cytosol] + ATP [cytosol] + H2O [cytosol] → ADP [cytosol] + H+ [cytosol] + Pi [cytosol] + 15(S)-HPETE [extracellular]. Transport of 15(S)-HPETE, Active Transport (EC 3.1.1.4), no gene assigned. PMID 23104810. Closed in the default model.
- 15(S)-HPETE [extracellular] → 15(S)-HPETE [cytosol]. Transport of 15(S)-HPETE, Diffusion, no gene assigned. PMID 17494091, 17164132, 8593700.
- 5-aminolevulinate [cytosol] + 2 H+ [cytosol] → 2 H+ [extracellular] + 5-aminolevulinate [extracellular]. Transport of 5-Amino-4-Oxopentanoate, Proton Symport (EC 3.1.1.4), no gene assigned. PMID 11752223. Closed in the default model.
- H+ [extracellular] + 5-aminolevulinate [extracellular] → 5-aminolevulinate [cytosol] + H+ [cytosol]. 5-Aminolevulinate Transport in via Proton Symport, no gene assigned. PMID 21749716.
- 11,12-EET [cytosol] + ATP [cytosol] + H2O [cytosol] → ADP [cytosol] + H+ [cytosol] + Pi [cytosol] + 11,12-EET [extracellular]. Transport of 11, 12-EET, FATP, no gene assigned. PMID 23104810. Closed in the default model.
- 11,12-EET [extracellular] → 11,12-EET [cytosol]. Transport of 11, 12-EET, Diffusion, no gene assigned. PMID 17494091, 17164132, 8593700.
- 14,15-EET [cytosol] + ATP [cytosol] + H2O [cytosol] → ADP [cytosol] + H+ [cytosol] + Pi [cytosol] + 14,15-EET [extracellular]. Transport of 14, 15-EET, Active Transport, no gene assigned. PMID 9831619, 5555776, 23104810. Closed in the default model.
- 14,15-EET [extracellular] → 14,15-EET [cytosol]. Transport of 14, 15-EET, Diffusion, no gene assigned. PMID 17494091, 17164132, 8593700.
- 12(S)-HHT [cytosol] + ATP [cytosol] + H2O [cytosol] → ADP [cytosol] + H+ [cytosol] + Pi [cytosol] + 12(S)-HHT [extracellular]. Transport of 12S-HHT, FATP, no gene assigned. PMID 24653705, 9831619, 5555776, 23104810. Closed in the default model.
- 12(S)-HHT [extracellular] → 12(S)-HHT [cytosol]. Transport of 12S-HHT by Diffusion, no gene assigned. PMID 17494091, 17164132, 8593700.
- 15(S)-HETrE [cytosol] + ATP [cytosol] + H2O [cytosol] → ADP [cytosol] + H+ [cytosol] + Pi [cytosol] + 15(S)-HETrE [extracellular]. Transport of 15-Hydroxy- (8Z, 11Z, 13E)-Eicosatrienoate, Active Transport, no gene assigned. PMID 24653705, 9831619, 5555776, 23104810.
- ATP [cytosol] + H2O [cytosol] + 15(S)-HETrE [extracellular] → 15(S)-HETrE [cytosol] + ADP [cytosol] + H+ [cytosol] + Pi [cytosol]. Transport of 15-Hydroxy- (8Z, 11Z, 13E)-Eicosatrienoate, Active, encoded by SLC27A5 or SLC27A6 or SLC27A1 or SLC27A2 or SLC27A3 or SLC27A4. PMID 16868315, 17901542, 16357361, 17495600. Closed in the default model.
- 15(S)-HEPE [cytosol] + ATP [cytosol] + H2O [cytosol] → ADP [cytosol] + H+ [cytosol] + Pi [cytosol] + 15(S)-HEPE [extracellular]. Transport of 15(S)-HEPE, Active Transport, no gene assigned. PMID 24653705, 9831619, 5555776, 23104810. Closed in the default model.
- 15(S)-HEPE [extracellular] → 15(S)-HEPE [cytosol]. Transport of 15(S)-HEPE, Diffusion, no gene assigned. PMID 17494091, 17164132, 8593700.
- 14,15-DiHETE [cytosol] + ATP [cytosol] + H2O [cytosol] → ADP [cytosol] + H+ [cytosol] + Pi [cytosol] + 14,15-DiHETE [extracellular]. Transport of 14, 15-DIHETE, Active Transport, no gene assigned. PMID 24653705, 9831619, 5555776, 23104810.
- 14,15-DiHETE [extracellular] → 14,15-DiHETE [cytosol]. Transport of 14, 15-DIHETE, Diffusion, no gene assigned. PMID 17494091, 17164132, 8593700. Closed in the default model.
- chloride [extracellular] + malonate [cytosol] → chloride [cytosol] + malonate [extracellular]. Malonate Transport, Antiport with Chloride, no gene assigned. PMID 3627105. Closed in the default model.
- P-Cresol Sulfate [cytosol] → P-Cresol Sulfate [extracellular]. Secretion of P-Cresol Sulfate, no gene assigned. PMID 21343587.
- P-Cresol Sulfate [extracellular] → P-Cresol Sulfate [cytosol]. Uptake of P-Cresol Sulfate, no gene assigned. PMID 21343587. Closed in the default model.
- 3-Hydroxycinnamic Acid [extracellular] → 3-Hydroxycinnamic Acid [cytosol]. 3-Hydroxycinnamic Acid Uptake, no gene assigned. PMID 12904817. Closed in the default model.
- 3-Hydroxycinnamic Acid [cytosol] → 3-Hydroxycinnamic Acid [extracellular]. 3-Hydroxycinanmic Acid Secretion, no gene assigned. PMID 12904817. Closed in the default model.
- 3-Hydroxyphenylpropionic Acid (3-Hppa) [extracellular] → 3-Hydroxyphenylpropionic Acid (3-Hppa) [cytosol]. 3-Hydroxyphenylpropionic Acid Uptake, no gene assigned. PMID 12904817, 12663291. Closed in the default model.
- 3-Hydroxyphenylpropionic Acid (3-Hppa) [cytosol] → 3-Hydroxyphenylpropionic Acid (3-Hppa) [extracellular]. 3-Hydroxyphenylpropionic Acid Secretion, no gene assigned. PMID 12904817, 12663291. Closed in the default model.
- normetanephrine [extracellular] → normetanephrine [cytosol]. Transport of L-Normetanephrine, no gene assigned. PMID 24870542. Closed in the default model.
- 2 ATP [cytosol] + 2 H2O [cytosol] + 3 normetanephrine [cytosol] → 2 ADP [cytosol] + 2 H+ [cytosol] + 2 Pi [cytosol] + 3 normetanephrine [extracellular]. L-Normetanephrine Seceretion via Secretory Vesicle (ATP Driven), no gene assigned. PMID 21749716.
- H+ [extracellular] + N-acetylneuraminate [extracellular] → H+ [cytosol] + N-acetylneuraminate [cytosol]. N-Acetylneuraminate Proton Symport (EC 3.1.4.12), no gene assigned. PMID 21749716. Closed in the default model.
- N-acetylneuraminate [cytosol] → N-acetylneuraminate [extracellular]. N-Acetylneuraminate Export, no gene assigned. PMID 25901891.
- PI pool [cytosol] → PI pool [extracellular]. Transport of 1-Phosphatidyl-1D-Myo-Inositol, no gene assigned. PMID 8145081. Closed in the default model.
- PI pool [extracellular] → PI pool [cytosol]. Transport of 1-Phosphatidyl-1D-Myo-Inositol, Vescicular (EC 3.6.3.44, 3.6.3.1), no gene assigned. PMID 10856719.
- 1-Palmitoylglycerophosphoinositol [cytosol] → 1-Palmitoylglycerophosphoinositol [extracellular]. Transport of 1-Palmitoylglycerophosphoinositol, no gene assigned. PMID 8145081. Closed in the default model.
- 1-Palmitoylglycerophosphoinositol [extracellular] → 1-Palmitoylglycerophosphoinositol [cytosol]. Transport of 1-Palmitoylglycerophosphoinositol, Vescicular, no gene assigned. PMID 10856719. Closed in the default model.
- 1-Arachidonoylglycerophosphoinositol [cytosol] → 1-Arachidonoylglycerophosphoinositol [extracellular]. Transport of 1-Arachidonoylglycerophosphoinositol, no gene assigned. PMID 8145081. Closed in the default model.
- 1-Arachidonoylglycerophosphoinositol [extracellular] → 1-Arachidonoylglycerophosphoinositol [cytosol]. Transport of 1-Arachidonoylglycerophosphoinositol, Vescicular, no gene assigned. PMID 10856719. Closed in the default model.
- 1-Stearoylglycerophosphoinositol [cytosol] → 1-Stearoylglycerophosphoinositol [extracellular]. Transport of 1-Stearoylglycerophosphoinositol, no gene assigned. PMID 8145081. Closed in the default model.
- 1-Stearoylglycerophosphoinositol [extracellular] → 1-Stearoylglycerophosphoinositol [cytosol]. Transport of 1-Stearoylglycerophosphoinositol, Vescicular, no gene assigned. PMID 10856719. Closed in the default model.
- ATP [cytosol] + H2O [cytosol] + 1-Docosahexenoylglycerophosphocholine (Delta 4, 7, 10, 13, 16, 19), Sn1-Lpc (22:6) [cytosol] → ADP [cytosol] + H+ [cytosol] + Pi [cytosol] + 1-Docosahexenoylglycerophosphocholine (Delta 4, 7, 10, 13, 16, 19), Sn1-Lpc (22:6) [extracellular]. Transport of 1-Docosahexenoylglycerophosphocholine (Delta 4, 7, 10, 13, 16, 19), Sn1-Lpc (22:6) (EC 3.6.3.44, 3.6.3.1), encoded by ABCB4 or ATP8B1 or ATP8B2 or ABCA1 or ATP10A. PMID 9070263, 11355874, 25947375. Closed in the default model.
- 1-Docosahexenoylglycerophosphocholine (Delta 4, 7, 10, 13, 16, 19), Sn1-Lpc (22:6) [extracellular] → 1-Docosahexenoylglycerophosphocholine (Delta 4, 7, 10, 13, 16, 19), Sn1-Lpc (22:6) [cytosol]. Transport of 1-Docosahexenoylglycerophosphocholine (Delta 4, 7, 10, 13, 16, 19), Sn1-Lpc (22:6), Vescicular (EC 3.6.3.44, 3.6.3.1), no gene assigned. PMID 10856719. Closed in the default model.
- ATP [cytosol] + H2O [cytosol] + 2-Linoleoylglycerophosphocholine [cytosol] → ADP [cytosol] + H+ [cytosol] + Pi [cytosol] + 2-Linoleoylglycerophosphocholine [extracellular]. Transport of 2-Linoleoylglycerophosphocholine (EC 3.6.3.44, 3.6.3.1), encoded by ABCB4 or ATP8B1 or ATP8B2 or ABCA1 or ATP10A. PMID 9070263, 11355874, 25947375. Closed in the default model.
- 2-Linoleoylglycerophosphocholine [extracellular] → 2-Linoleoylglycerophosphocholine [cytosol]. Transport of 2-Linoleoylglycerophosphocholine, Vescicular, no gene assigned. PMID 10856719. Closed in the default model.
- ATP [cytosol] + H2O [cytosol] + 2-Oleoylglycerophosphocholine [cytosol] → ADP [cytosol] + H+ [cytosol] + Pi [cytosol] + 2-Oleoylglycerophosphocholine [extracellular]. Transport of 2-Oleoylglycerophosphocholine (EC 3.6.3.44, 3.6.3.1), encoded by ABCB4 or ATP8B1 or ATP8B2 or ABCA1 or ATP10A. PMID 9070263, 11355874, 25947375. Closed in the default model.
- 2-Oleoylglycerophosphocholine [extracellular] → 2-Oleoylglycerophosphocholine [cytosol]. Transport of 2-Oleoylglycerophosphocholine, Vescicular, no gene assigned. PMID 10856719. Closed in the default model.
- ATP [cytosol] + H2O [cytosol] + 2-Stearoylglycerophosphocholine [cytosol] → ADP [cytosol] + H+ [cytosol] + Pi [cytosol] + 2-Stearoylglycerophosphocholine [extracellular]. Transport of 2-Stearoylglycerophosphocholine (EC 3.6.3.44, 3.6.3.1), encoded by ABCB4 or ATP8B1 or ATP8B2 or ABCA1 or ATP10A. PMID 9070263, 11355874, 25947375. Closed in the default model.
- 2-Stearoylglycerophosphocholine [extracellular] → 2-Stearoylglycerophosphocholine [cytosol]. Transport of 2-Stearoylglycerophosphocholine, Vescicular, no gene assigned. PMID 10856719. Closed in the default model.
- ATP [cytosol] + H2O [cytosol] + 1-Arachidonoyl-Glycero-3-Phosphocholine [cytosol] → ADP [cytosol] + H+ [cytosol] + Pi [cytosol] + 1-Arachidonoyl-Glycero-3-Phosphocholine [extracellular]. Transport of 1-Arachidonoyl-Glycero-3-Phosphocholine (EC 3.6.3.44, 3.6.3.1), encoded by ABCB4 or ATP8B1 or ATP8B2 or ABCA1 or ATP10A. PMID 9070263, 11355874, 25947375. Closed in the default model.
- 1-Arachidonoyl-Glycero-3-Phosphocholine [extracellular] → 1-Arachidonoyl-Glycero-3-Phosphocholine [cytosol]. Transport of 1-Arachidonoyl-Glycero-3-Phosphocholine, Vescicular, no gene assigned. PMID 10856719. Closed in the default model.
- ATP [cytosol] + H2O [cytosol] + 1-Docosahexaenoylglycerophosphocholine [cytosol] → ADP [cytosol] + H+ [cytosol] + Pi [cytosol] + 1-Docosahexaenoylglycerophosphocholine [extracellular]. Transport of 1-Docosahexaenoylglycerophosphocholine (EC 3.6.3.44, 3.6.3.1), encoded by ABCB4 or ATP8B1 or ATP8B2 or ABCA1 or ATP10A. PMID 9070263, 11355874, 25947375. Closed in the default model.
- 1-Docosahexaenoylglycerophosphocholine [extracellular] → 1-Docosahexaenoylglycerophosphocholine [cytosol]. Transport of 1-Docosahexaenoylglycerophosphocholine, Vescicular, no gene assigned. PMID 10856719. Closed in the default model.
- ATP [cytosol] + H2O [cytosol] + 1-Eicosadienoylglycerophosphocholine (Delta 11,14) [cytosol] → ADP [cytosol] + H+ [cytosol] + Pi [cytosol] + 1-Eicosadienoylglycerophosphocholine (Delta 11,14) [extracellular]. Transport of 1-Eicosadienoylglycerophosphocholine (Delta 11, 14) (EC 3.6.3.44, 3.6.3.1), encoded by ABCB4 or ATP8B1 or ATP8B2 or ABCA1 or ATP10A. PMID 9070263, 11355874, 25947375. Closed in the default model.
- 1-Eicosadienoylglycerophosphocholine (Delta 11,14) [extracellular] → 1-Eicosadienoylglycerophosphocholine (Delta 11,14) [cytosol]. Transport of 1-Eicosadienoylglycerophosphocholine (Delta 11, 14), Vescicular, no gene assigned. PMID 10856719. Closed in the default model.
- ATP [cytosol] + H2O [cytosol] + 1-Eicosatrienoylglycerophosphocholine (Delta 11, 14, 17) [cytosol] → ADP [cytosol] + H+ [cytosol] + Pi [cytosol] + 1-Eicosatrienoylglycerophosphocholine (Delta 11, 14, 17) [extracellular]. Transport of 1-Eicosatrienoylglycerophosphocholine (Delta 11, 14, 17) (EC 3.6.3.44, 3.6.3.1), encoded by ABCB4 or ATP8B1 or ATP8B2 or ABCA1 or ATP10A. PMID 9070263, 11355874, 25947375. Closed in the default model.
- 1-Eicosatrienoylglycerophosphocholine (Delta 11, 14, 17) [extracellular] → 1-Eicosatrienoylglycerophosphocholine (Delta 11, 14, 17) [cytosol]. Transport of 1-Eicosatrienoylglycerophosphocholine (Delta 11, 14, 17), Vescicular, no gene assigned. PMID 10856719. Closed in the default model.
- ATP [cytosol] + H2O [cytosol] + 1-Heptadecanoylglycerophosphocholine [cytosol] → ADP [cytosol] + H+ [cytosol] + Pi [cytosol] + 1-Heptadecanoylglycerophosphocholine [extracellular]. Transport of 1-Heptadecanoylglycerophosphocholine (EC 3.6.3.44, 3.6.3.1), encoded by ABCB4 or ATP8B1 or ATP8B2 or ABCA1 or ATP10A. PMID 9070263, 11355874, 25947375. Closed in the default model.
- 1-Heptadecanoylglycerophosphocholine [extracellular] → 1-Heptadecanoylglycerophosphocholine [cytosol]. Transport of 1-Heptadecanoylglycerophosphocholine, Vescicular, no gene assigned. PMID 10856719. Closed in the default model.
- ATP [cytosol] + H2O [cytosol] + 1-Linoleoylglycerophosphocholine (Delta 9,12) [cytosol] → ADP [cytosol] + H+ [cytosol] + Pi [cytosol] + 1-Linoleoylglycerophosphocholine (Delta 9,12) [extracellular]. Transport of 1-Linoleoylglycerophosphocholine (Delta 9, 12) (EC 3.6.3.44, 3.6.3.1), encoded by ABCB4 or ATP8B1 or ATP8B2 or ABCA1 or ATP10A. PMID 9070263, 11355874, 25947375. Closed in the default model.
- 1-Linoleoylglycerophosphocholine (Delta 9,12) [extracellular] → 1-Linoleoylglycerophosphocholine (Delta 9,12) [cytosol]. Transport of 1-Linoleoylglycerophosphocholine (Delta 9, 12), Vescicular (EC 3.6.3.44, 3.6.3.1), no gene assigned. PMID 10856719. Closed in the default model.
- ATP [cytosol] + H2O [cytosol] + 1-Myristoylglycerophosphocholine [cytosol] → ADP [cytosol] + H+ [cytosol] + Pi [cytosol] + 1-Myristoylglycerophosphocholine [extracellular]. Transport of 1-Myristoylglycerophosphocholine (EC 3.6.3.44, 3.6.3.1), encoded by ABCB4 or ATP8B1 or ATP8B2 or ABCA1 or ATP10A. PMID 9070263, 11355874, 25947375. Closed in the default model.
- 1-Myristoylglycerophosphocholine [extracellular] → 1-Myristoylglycerophosphocholine [cytosol]. Transport of 1-Myristoylglycerophosphocholine, Vescicular, no gene assigned. PMID 10856719. Closed in the default model.
- ATP [cytosol] + H2O [cytosol] + 1-Pentadecanoylglycerophosphocholine, Sn1-Lpc (15:0) [cytosol] → ADP [cytosol] + H+ [cytosol] + Pi [cytosol] + 1-Pentadecanoylglycerophosphocholine, Sn1-Lpc (15:0) [extracellular]. Transport of 1-Pentadecanoylglycerophosphocholine, Sn1-Lpc (15:0) (EC 3.6.3.44, 3.6.3.1), encoded by ABCB4 or ATP8B1 or ATP8B2 or ABCA1 or ATP10A. PMID 9070263, 11355874, 25947375. Closed in the default model.
- 1-Pentadecanoylglycerophosphocholine, Sn1-Lpc (15:0) [extracellular] → 1-Pentadecanoylglycerophosphocholine, Sn1-Lpc (15:0) [cytosol]. Transport of 1-Pentadecanoylglycerophosphocholine, Sn1-Lpc (15:0), Vescicular, no gene assigned. PMID 10856719. Closed in the default model.
- ATP [cytosol] + H2O [cytosol] + 1-Octadeca-Trienoylglycerophosphocholine, Sn1-Lpc (18:3, Delta 9, 12, 15) [cytosol] → ADP [cytosol] + H+ [cytosol] + Pi [cytosol] + 1-Octadeca-Trienoylglycerophosphocholine, Sn1-Lpc (18:3, Delta 9, 12, 15) [extracellular]. Transport of 1-Octadeca-Trienoylglycerophosphocholine, Sn1-Lpc (18:3, Delta 9, 12, 15) (EC 3.6.3.44, 3.6.3.1), encoded by ABCB4 or ATP8B1 or ATP8B2 or ABCA1 or ATP10A. PMID 9070263, 11355874, 25947375. Closed in the default model.
- 1-Octadeca-Trienoylglycerophosphocholine, Sn1-Lpc (18:3, Delta 9, 12, 15) [extracellular] → 1-Octadeca-Trienoylglycerophosphocholine, Sn1-Lpc (18:3, Delta 9, 12, 15) [cytosol]. Transport of 1-Octadeca-Trienoylglycerophosphocholine, Sn1-Lpc (18:3, Delta 9, 12, 15), Vescicular, no gene assigned. PMID 10856719. Closed in the default model.
- ATP [cytosol] + H2O [cytosol] + 1-Octadeca-Trienoylglycerophosphocholine, Sn1-Lpc (18:3, Delta 6, 9, 12) [cytosol] → ADP [cytosol] + H+ [cytosol] + Pi [cytosol] + 1-Octadeca-Trienoylglycerophosphocholine, Sn1-Lpc (18:3, Delta 6, 9, 12) [extracellular]. Transport of 1-Octadeca-Trienoylglycerophosphocholine, Sn1-Lpc (18:3, Delta 6, 9, 12) (EC 3.6.3.44, 3.6.3.1), encoded by ABCB4 or ATP8B1 or ATP8B2 or ABCA1 or ATP10A. PMID 9070263, 11355874, 25947375. Closed in the default model.
- 1-Octadeca-Trienoylglycerophosphocholine, Sn1-Lpc (18:3, Delta 6, 9, 12) [extracellular] → 1-Octadeca-Trienoylglycerophosphocholine, Sn1-Lpc (18:3, Delta 6, 9, 12) [cytosol]. Transport of 1-Octadeca-Trienoylglycerophosphocholine, Sn1-Lpc (18:3, Delta 6, 9, 12), Vescicular, no gene assigned. PMID 10856719. Closed in the default model.
- ATP [cytosol] + H2O [cytosol] + 1-Nonadecanoylglycerophosphocholine, Sn1-Lpc (19:0) [cytosol] → ADP [cytosol] + H+ [cytosol] + Pi [cytosol] + 1-Nonadecanoylglycerophosphocholine, Sn1-Lpc (19:0) [extracellular]. Transport of 1-NoNADecanoylglycerophosphocholine, Sn1-Lpc (19:0) (EC 3.6.3.44, 3.6.3.1), encoded by ABCB4 or ATP8B1 or ATP8B2 or ABCA1 or ATP10A. PMID 9070263, 11355874, 25947375. Closed in the default model.
- 1-Nonadecanoylglycerophosphocholine, Sn1-Lpc (19:0) [extracellular] → 1-Nonadecanoylglycerophosphocholine, Sn1-Lpc (19:0) [cytosol]. Transport of 1-NoNADecanoylglycerophosphocholine, Sn1-Lpc (19:0), Vescicular (EC 3.6.3.44, 3.6.3.1), no gene assigned. PMID 10856719. Closed in the default model.
- ATP [cytosol] + H2O [cytosol] + 1-Eicosenoylglycerophosphocholine (Delta 11) ,Sn1-Lpc (20:1) [cytosol] → ADP [cytosol] + H+ [cytosol] + Pi [cytosol] + 1-Eicosenoylglycerophosphocholine (Delta 11) ,Sn1-Lpc (20:1) [extracellular]. Transport of 1-Eicosenoylglycerophosphocholine (Delta 11) , Sn1-Lpc (20:1) (EC 3.6.3.44, 3.6.3.1), encoded by ABCB4 or ATP8B1 or ATP8B2 or ABCA1 or ATP10A. PMID 9070263, 11355874, 25947375. Closed in the default model.
- 1-Eicosenoylglycerophosphocholine (Delta 11) ,Sn1-Lpc (20:1) [extracellular] → 1-Eicosenoylglycerophosphocholine (Delta 11) ,Sn1-Lpc (20:1) [cytosol]. Transport of 1-Eicosenoylglycerophosphocholine (Delta 11) , Sn1-Lpc (20:1), Vescicular (EC 3.6.3.44, 3.6.3.1), no gene assigned. PMID 10856719. Closed in the default model.
- ATP [cytosol] + H2O [cytosol] + 1-Dihomo-Linolenoylglycerophosphocholine (20:3, Delta 8, 11, 14), Lysopc A C20:3 [cytosol] → ADP [cytosol] + H+ [cytosol] + Pi [cytosol] + 1-Dihomo-Linolenoylglycerophosphocholine (20:3, Delta 8, 11, 14), Lysopc A C20:3 [extracellular]. Transport of 1-Dihomo-Linolenoylglycerophosphocholine (20:3, Delta 8, 11, 14), Lysopc A C20:3 (EC 3.6.3.44, 3.6.3.1), encoded by ABCB4 or ATP8B1 or ATP8B2 or ABCA1 or ATP10A. PMID 9070263, 11355874, 25947375. Closed in the default model.
- 1-Dihomo-Linolenoylglycerophosphocholine (20:3, Delta 8, 11, 14), Lysopc A C20:3 [extracellular] → 1-Dihomo-Linolenoylglycerophosphocholine (20:3, Delta 8, 11, 14), Lysopc A C20:3 [cytosol]. Transport of 1-Dihomo-Linolenoylglycerophosphocholine (20:3, Delta 8, 11, 14), Lysopc A C20:3, Vescicular (EC 3.6.3.44, 3.6.3.1), no gene assigned. PMID 10856719. Closed in the default model.
- ATP [cytosol] + H2O [cytosol] + 1-Eicosatetraenoylglycerophosphocholine (Delta 8, 11, 14, 17), Sn1-Lpc (20:4) [cytosol] → ADP [cytosol] + H+ [cytosol] + Pi [cytosol] + 1-Eicosatetraenoylglycerophosphocholine (Delta 8, 11, 14, 17), Sn1-Lpc (20:4) [extracellular]. Transport of 1-Eicosatetraenoylglycerophosphocholine (Delta 8, 11, 14, 17), Sn1-Lpc (20:4) (EC 3.6.3.44, 3.6.3.1), encoded by ABCB4 or ATP8B1 or ATP8B2 or ABCA1 or ATP10A. PMID 9070263, 11355874, 25947375. Closed in the default model.
- 1-Eicosatetraenoylglycerophosphocholine (Delta 8, 11, 14, 17), Sn1-Lpc (20:4) [extracellular] → 1-Eicosatetraenoylglycerophosphocholine (Delta 8, 11, 14, 17), Sn1-Lpc (20:4) [cytosol]. Transport of 1-Eicosatetraenoylglycerophosphocholine (Delta 8, 11, 14, 17), Sn1-Lpc (20:4), Vescicular (EC 3.6.3.44, 3.6.3.1), no gene assigned. PMID 10856719. Closed in the default model.
- ATP [cytosol] + H2O [cytosol] + 1-Eicosapentenoylglycerophosphocholine (Delta 5, 8, 11, 14, 17), Sn1-Lpc (20:5) [cytosol] → ADP [cytosol] + H+ [cytosol] + Pi [cytosol] + 1-Eicosapentenoylglycerophosphocholine (Delta 5, 8, 11, 14, 17), Sn1-Lpc (20:5) [extracellular]. Transport of 1-Eicosapentenoylglycerophosphocholine (Delta 5, 8, 11, 14, 17), Sn1-Lpc (20:5) (EC 3.6.3.44, 3.6.3.1), encoded by ABCB4 or ATP8B1 or ATP8B2 or ABCA1 or ATP10A. PMID 9070263, 11355874, 25947375. Closed in the default model.
- 1-Eicosapentenoylglycerophosphocholine (Delta 5, 8, 11, 14, 17), Sn1-Lpc (20:5) [extracellular] → 1-Eicosapentenoylglycerophosphocholine (Delta 5, 8, 11, 14, 17), Sn1-Lpc (20:5) [cytosol]. Transport of 1-Eicosapentenoylglycerophosphocholine (Delta 5, 8, 11, 14, 17), Sn1-Lpc (20:5), Vescicular (EC 3.6.3.44, 3.6.3.1), no gene assigned. PMID 10856719. Closed in the default model.
- ATP [cytosol] + H2O [cytosol] + 1-Docosatetraenoylglycerophosphocholine (Delta 7, 10, 13, 16), Sn1-Lpc (22:4) [cytosol] → ADP [cytosol] + H+ [cytosol] + Pi [cytosol] + 1-Docosatetraenoylglycerophosphocholine (Delta 7, 10, 13, 16), Sn1-Lpc (22:4) [extracellular]. Transport of 1-Docosatetraenoylglycerophosphocholine (Delta 7, 10, 13, 16), Sn1-Lpc (22:4) (EC 3.6.3.44, 3.6.3.1), encoded by ABCB4 or ATP8B1 or ATP8B2 or ABCA1 or ATP10A. PMID 9070263, 11355874, 25947375. Closed in the default model.
- 1-Docosatetraenoylglycerophosphocholine (Delta 7, 10, 13, 16), Sn1-Lpc (22:4) [extracellular] → 1-Docosatetraenoylglycerophosphocholine (Delta 7, 10, 13, 16), Sn1-Lpc (22:4) [cytosol]. Transport of 1-Docosatetraenoylglycerophosphocholine (Delta 7, 10, 13, 16), Sn1-Lpc (22:4), Vescicular (EC 3.6.3.44, 3.6.3.1), no gene assigned. PMID 10856719. Closed in the default model.
- ATP [cytosol] + H2O [cytosol] + 1-Docosapentenoylglycerophosphocholine (Delta 7, 10, 13, 16, 19), Sn1-Lpc (22:5)-W3 [cytosol] → ADP [cytosol] + H+ [cytosol] + Pi [cytosol] + 1-Docosapentenoylglycerophosphocholine (Delta 7, 10, 13, 16, 19), Sn1-Lpc (22:5)-W3 [extracellular]. Transport of 1-Docosapentenoylglycerophosphocholine (Delta 7, 10, 13, 16, 19), Sn1-Lpc (22:5)-W3 (EC 3.6.3.44, 3.6.3.1), encoded by ABCB4 or ATP8B1 or ATP8B2 or ABCA1 or ATP10A. PMID 9070263, 11355874, 25947375. Closed in the default model.
- 1-Docosapentenoylglycerophosphocholine (Delta 7, 10, 13, 16, 19), Sn1-Lpc (22:5)-W3 [extracellular] → 1-Docosapentenoylglycerophosphocholine (Delta 7, 10, 13, 16, 19), Sn1-Lpc (22:5)-W3 [cytosol]. Transport of 1-Docosapentenoylglycerophosphocholine (Delta 7, 10, 13, 16, 19), Sn1-Lpc (22:5)-W3, Vescicular (EC 3.6.3.44, 3.6.3.1), no gene assigned. PMID 10856719. Closed in the default model.
- ATP [cytosol] + H2O [cytosol] + 1-Docosapentenoylglycerophosphocholine (Delta 4, 7, 10, 13, 16), Sn1-Lpc (22:5)-W6 [cytosol] → ADP [cytosol] + H+ [cytosol] + Pi [cytosol] + 1-Docosapentenoylglycerophosphocholine (Delta 4, 7, 10, 13, 16), Sn1-Lpc (22:5)-W6 [extracellular]. Transport of 1-Docosapentenoylglycerophosphocholine (Delta 4, 7, 10, 13, 16), Sn1-Lpc (22:5)-W6 (EC 3.6.3.44, 3.6.3.1), encoded by ABCB4 or ATP8B1 or ATP8B2 or ABCA1 or ATP10A. PMID 9070263, 11355874, 25947375. Closed in the default model.
- 1-Docosapentenoylglycerophosphocholine (Delta 4, 7, 10, 13, 16), Sn1-Lpc (22:5)-W6 [extracellular] → 1-Docosapentenoylglycerophosphocholine (Delta 4, 7, 10, 13, 16), Sn1-Lpc (22:5)-W6 [cytosol]. Transport of 1-Docosapentenoylglycerophosphocholine (Delta 4, 7, 10, 13, 16), Sn1-Lpc (22:5)-W6, Vescicular (EC 3.6.3.44, 3.6.3.1), no gene assigned. PMID 10856719. Closed in the default model.
- ATP [cytosol] + H2O [cytosol] + 1-Lignocericylglycerophosphocholine (24:0), Lysopc A C24 [cytosol] → ADP [cytosol] + H+ [cytosol] + Pi [cytosol] + 1-Lignocericylglycerophosphocholine (24:0), Lysopc A C24 [extracellular]. Transport of 1-Lignocericylglycerophosphocholine (24:0), Lysopc A C24 (EC 3.6.3.44, 3.6.3.1), encoded by ABCB4 or ATP8B1 or ATP8B2 or ABCA1 or ATP10A. PMID 9070263, 11355874, 25947375. Closed in the default model.
- 1-Lignocericylglycerophosphocholine (24:0), Lysopc A C24 [extracellular] → 1-Lignocericylglycerophosphocholine (24:0), Lysopc A C24 [cytosol]. Transport of 1-Lignocericylglycerophosphocholine (24:0), Lysopc A C24, Vescicular (EC 3.6.3.44, 3.6.3.1), no gene assigned. PMID 10856719. Closed in the default model.
- ATP [cytosol] + H2O [cytosol] + 1-Oleoylglycerophosphocholine (Delta 9) [cytosol] → ADP [cytosol] + H+ [cytosol] + Pi [cytosol] + 1-Oleoylglycerophosphocholine (Delta 9) [extracellular]. Transport of 1-Oleoylglycerophosphocholine (Delta 9) (EC 3.6.3.44, 3.6.3.1), encoded by ABCB4 or ATP8B1 or ATP8B2 or ABCA1 or ATP10A. PMID 9070263, 11355874, 25947375. Closed in the default model.
- 1-Oleoylglycerophosphocholine (Delta 9) [extracellular] → 1-Oleoylglycerophosphocholine (Delta 9) [cytosol]. Transport of 1-Oleoylglycerophosphocholine (Delta 9), Vescicular (EC 3.6.3.44, 3.6.3.1), no gene assigned. PMID 10856719. Closed in the default model.
- ATP [cytosol] + H2O [cytosol] + 1-Palmitoleoylglycerophosphocholine (Delta 9) [cytosol] → ADP [cytosol] + H+ [cytosol] + Pi [cytosol] + 1-Palmitoleoylglycerophosphocholine (Delta 9) [extracellular]. Transport of 1-Palmitoleoylglycerophosphocholine (Delta 9) (EC 3.6.3.44, 3.6.3.1), encoded by ABCB4 or ATP8B1 or ATP8B2 or ABCA1 or ATP10A. PMID 9070263, 11355874, 25947375. Closed in the default model.
- 1-Palmitoleoylglycerophosphocholine (Delta 9) [extracellular] → 1-Palmitoleoylglycerophosphocholine (Delta 9) [cytosol]. Transport of 1-Palmitoleoylglycerophosphocholine (Delta 9), Vescicular (EC 3.6.3.44, 3.6.3.1), no gene assigned. PMID 10856719. Closed in the default model.
- ATP [cytosol] + H2O [cytosol] + 1-Stearoylglycerophosphocholine [cytosol] → ADP [cytosol] + H+ [cytosol] + Pi [cytosol] + 1-Stearoylglycerophosphocholine [extracellular]. Transport of 1-Stearoylglycerophosphocholine (EC 3.6.3.44, 3.6.3.1), encoded by ABCB4 or ATP8B1 or ATP8B2 or ABCA1 or ATP10A. PMID 9070263, 11355874, 25947375. Closed in the default model.
- 1-Stearoylglycerophosphocholine [extracellular] → 1-Stearoylglycerophosphocholine [cytosol]. Transport of 1-Stearoylglycerophosphocholine, Vescicular (EC 3.6.3.44, 3.6.3.1), no gene assigned. PMID 10856719. Closed in the default model.
- ATP [cytosol] + H2O [cytosol] + 1-Didecanoylglycerophosphoethanolamine (C12:0 Pe) [cytosol] → ADP [cytosol] + H+ [cytosol] + Pi [cytosol] + 1-Didecanoylglycerophosphoethanolamine (C12:0 Pe) [extracellular]. Transport of 1-Didecanoylglycerophosphoethanolamine (C12:0 Pe) (EC 3.6.3.1), encoded by ATP11A or ATP11C. PMID 25947375. Closed in the default model.
- 1-Didecanoylglycerophosphoethanolamine (C12:0 Pe) [extracellular] → 1-Didecanoylglycerophosphoethanolamine (C12:0 Pe) [cytosol]. Transport of 1-Didecanoylglycerophosphoethanolamine (C12:0 Pe), Vescicular (EC 3.6.3.44, 3.6.3.1), no gene assigned. PMID 10856719. Closed in the default model.
- ATP [cytosol] + H2O [cytosol] + 1-Tridecanoylglycerophosphoethanolamine (C13:0 Pe) [cytosol] → ADP [cytosol] + H+ [cytosol] + Pi [cytosol] + 1-Tridecanoylglycerophosphoethanolamine (C13:0 Pe) [extracellular]. Transport of 1-Tridecanoylglycerophosphoethanolamine (C13:0 Pe) (EC 3.6.3.1), encoded by ATP11A or ATP11C. PMID 25947375. Closed in the default model.
- 1-Tridecanoylglycerophosphoethanolamine (C13:0 Pe) [extracellular] → 1-Tridecanoylglycerophosphoethanolamine (C13:0 Pe) [cytosol]. Transport of 1-Tridecanoylglycerophosphoethanolamine (C13:0 Pe), Vescicular (EC 3.6.3.44, 3.6.3.1), no gene assigned. PMID 10856719. Closed in the default model.
- ATP [cytosol] + H2O [cytosol] + 1-Myristoylglycerophosphoethanolamine (C14:0 Pe) [cytosol] → ADP [cytosol] + H+ [cytosol] + Pi [cytosol] + 1-Myristoylglycerophosphoethanolamine (C14:0 Pe) [extracellular]. Transport of 1-Myristoylglycerophosphoethanolamine (C14:0 Pe) (EC 3.6.3.1), encoded by ATP11A or ATP11C. PMID 25947375. Closed in the default model.
- 1-Myristoylglycerophosphoethanolamine (C14:0 Pe) [extracellular] → 1-Myristoylglycerophosphoethanolamine (C14:0 Pe) [cytosol]. Transport of 1-Myristoylglycerophosphoethanolamine (C14:0 Pe), Vescicular (EC 3.6.3.44, 3.6.3.1), no gene assigned. PMID 10856719. Closed in the default model.
- ATP [cytosol] + H2O [cytosol] + 1-Pentadecanoylglycerophosphoethanolamine (C15:0 Pe) [cytosol] → ADP [cytosol] + H+ [cytosol] + Pi [cytosol] + 1-Pentadecanoylglycerophosphoethanolamine (C15:0 Pe) [extracellular]. Transport of 1-Pentadecanoylglycerophosphoethanolamine (C15:0 Pe) (EC 3.6.3.1), encoded by ATP11A or ATP11C. PMID 25947375. Closed in the default model.
- 1-Pentadecanoylglycerophosphoethanolamine (C15:0 Pe) [extracellular] → 1-Pentadecanoylglycerophosphoethanolamine (C15:0 Pe) [cytosol]. Transport of 1-Pentadecanoylglycerophosphoethanolamine (C15:0 Pe), Vescicular (EC 3.6.3.44, 3.6.3.1), no gene assigned. PMID 10856719. Closed in the default model.
- ATP [cytosol] + H2O [cytosol] + 1-Hexadecenoylglycerophosphoethanolamine (C16:1 Pe, Delta 9) [cytosol] → ADP [cytosol] + H+ [cytosol] + Pi [cytosol] + 1-Hexadecenoylglycerophosphoethanolamine (C16:1 Pe, Delta 9) [extracellular]. Transport of 1-Hexadecenoylglycerophosphoethanolamine (C16:1 Pe, Delta 9) (EC 3.6.3.1), encoded by ATP11A or ATP11C. PMID 25947375. Closed in the default model.
- 1-Hexadecenoylglycerophosphoethanolamine (C16:1 Pe, Delta 9) [extracellular] → 1-Hexadecenoylglycerophosphoethanolamine (C16:1 Pe, Delta 9) [cytosol]. Transport of 1-Hexadecenoylglycerophosphoethanolamine (C16:1 Pe, Delta 9), Vescicular (EC 3.6.3.44, 3.6.3.1), no gene assigned. PMID 10856719. Closed in the default model.
- ATP [cytosol] + H2O [cytosol] + 1-Heptadecanoylglycerophosphoethanolamine (C17:0 Pe) [cytosol] → ADP [cytosol] + H+ [cytosol] + Pi [cytosol] + 1-Heptadecanoylglycerophosphoethanolamine (C17:0 Pe) [extracellular]. Transport of 1-Heptadecanoylglycerophosphoethanolamine (C17:0 Pe) (EC 3.6.3.1), encoded by ATP11A or ATP11C. PMID 25947375. Closed in the default model.
- 1-Heptadecanoylglycerophosphoethanolamine (C17:0 Pe) [extracellular] → 1-Heptadecanoylglycerophosphoethanolamine (C17:0 Pe) [cytosol]. Transport of 1-Heptadecanoylglycerophosphoethanolamine (C17:0 Pe), Vescicular (EC 3.6.3.44, 3.6.3.1), no gene assigned. PMID 10856719. Closed in the default model.
- ATP [cytosol] + H2O [cytosol] + 1-Eicosatrienoylglycerophosphoethanolamine (Delta 11, 14, 17), Lpe (20:3) [cytosol] → ADP [cytosol] + H+ [cytosol] + Pi [cytosol] + 1-Eicosatrienoylglycerophosphoethanolamine (Delta 11, 14, 17), Lpe (20:3) [extracellular]. 1-Eicosatrienoylglycerophosphoethanolamine (Delta 11, 14, 17), Lpe (20:3) (EC 3.6.3.1), encoded by ATP11A or ATP11C. PMID 25947375. Closed in the default model.
- 1-Eicosatrienoylglycerophosphoethanolamine (Delta 11, 14, 17), Lpe (20:3) [extracellular] → 1-Eicosatrienoylglycerophosphoethanolamine (Delta 11, 14, 17), Lpe (20:3) [cytosol]. 1-Eicosatrienoylglycerophosphoethanolamine (Delta 11, 14, 17), Lpe (20:3), Vescicular (EC 3.6.3.44, 3.6.3.1), no gene assigned. PMID 10856719. Closed in the default model.
- ATP [cytosol] + H2O [cytosol] + 1-Docosahexenoylglyceroethanolamine (Delta 4, 7, 10, 13, 16, 19), Lpe (22:6) [cytosol] → ADP [cytosol] + H+ [cytosol] + Pi [cytosol] + 1-Docosahexenoylglyceroethanolamine (Delta 4, 7, 10, 13, 16, 19), Lpe (22:6) [extracellular]. Transport of 1-Docosahexenoylglyceroethanolamine (Delta 4, 7, 10, 13, 16, 19), Lpe (22:6) (EC 3.6.3.1), encoded by ATP11A or ATP11C. PMID 25947375. Closed in the default model.
- 1-Docosahexenoylglyceroethanolamine (Delta 4, 7, 10, 13, 16, 19), Lpe (22:6) [extracellular] → 1-Docosahexenoylglyceroethanolamine (Delta 4, 7, 10, 13, 16, 19), Lpe (22:6) [cytosol]. Transport of 1-Docosahexenoylglyceroethanolamine (Delta 4, 7, 10, 13, 16, 19), Lpe (22:6), Vescicular (EC 3.6.3.44, 3.6.3.1), no gene assigned. PMID 10856719. Closed in the default model.
- ATP [cytosol] + H2O [cytosol] + 2-Linoleoylglycerophosphoethanolamine [cytosol] → ADP [cytosol] + H+ [cytosol] + Pi [cytosol] + 2-Linoleoylglycerophosphoethanolamine [extracellular]. Transport of 2-Linoleoylglycerophosphoethanolamine (EC 3.6.3.1), encoded by ATP11A or ATP11C. PMID 25947375. Closed in the default model.
- 2-Linoleoylglycerophosphoethanolamine [extracellular] → 2-Linoleoylglycerophosphoethanolamine [cytosol]. Transport of 2-Linoleoylglycerophosphoethanolamine, Vescicular (EC 3.6.3.44, 3.6.3.1), no gene assigned. PMID 10856719. Closed in the default model.
- ATP [cytosol] + H2O [cytosol] + 1-Arachidonoyl-Sn-Glycero-3-Phosphoethanolamine [cytosol] → ADP [cytosol] + H+ [cytosol] + Pi [cytosol] + 1-Arachidonoyl-Sn-Glycero-3-Phosphoethanolamine [extracellular]. Transport of 1-Arachidonoyl-Sn-Glycero-3-Phosphoethanolamine (EC 3.6.3.1), encoded by ATP11A or ATP11C. PMID 25947375. Closed in the default model.
- 1-Arachidonoyl-Sn-Glycero-3-Phosphoethanolamine [extracellular] → 1-Arachidonoyl-Sn-Glycero-3-Phosphoethanolamine [cytosol]. Transport of 1-Arachidonoyl-Sn-Glycero-3-Phosphoethanolamine, Vescicular (EC 3.6.3.44, 3.6.3.1), no gene assigned. PMID 10856719. Closed in the default model.
- ATP [cytosol] + H2O [cytosol] + 1-Dihomo-Linolenoylglycerophosphoethanolamine (20:3, Delta 8, 11, 14) [cytosol] → ADP [cytosol] + H+ [cytosol] + Pi [cytosol] + 1-Dihomo-Linolenoylglycerophosphoethanolamine (20:3, Delta 8, 11, 14) [extracellular]. Transport of 1-Dihomo-Linolenoylglycerophosphoethanolamine (20:3, Delta 8, 11, 14) (EC 3.6.3.1), encoded by ATP11A or ATP11C. PMID 25947375. Closed in the default model.
- 1-Dihomo-Linolenoylglycerophosphoethanolamine (20:3, Delta 8, 11, 14) [extracellular] → 1-Dihomo-Linolenoylglycerophosphoethanolamine (20:3, Delta 8, 11, 14) [cytosol]. Transport of 1-Dihomo-Linolenoylglycerophosphoethanolamine (20:3, Delta 8, 11, 14), Vescicular (EC 3.6.3.44, 3.6.3.1), no gene assigned. PMID 10856719. Closed in the default model.
- ATP [cytosol] + H2O [cytosol] + 1-Linoleoylglycerophosphoethanolamine (Delta 9,12) [cytosol] → ADP [cytosol] + H+ [cytosol] + Pi [cytosol] + 1-Linoleoylglycerophosphoethanolamine (Delta 9,12) [extracellular]. Transport of 1-Linoleoylglycerophosphoethanolamine (Delta 9, 12) (EC 3.6.3.1), encoded by ATP11A or ATP11C. PMID 25947375. Closed in the default model.
- 1-Linoleoylglycerophosphoethanolamine (Delta 9,12) [extracellular] → 1-Linoleoylglycerophosphoethanolamine (Delta 9,12) [cytosol]. Transport of 1-Linoleoylglycerophosphoethanolamine (Delta 9, 12), Vescicular (EC 3.6.3.44, 3.6.3.1), no gene assigned. PMID 10856719. Closed in the default model.
- ATP [cytosol] + H2O [cytosol] + 1-Palmitoylglycerophosphoethanolamine [cytosol] → ADP [cytosol] + H+ [cytosol] + Pi [cytosol] + 1-Palmitoylglycerophosphoethanolamine [extracellular]. Transport of 1-Palmitoylglycerophosphoethanolamine (EC 3.6.3.1), encoded by ATP11A or ATP11C. PMID 25947375. Closed in the default model.
- 1-Palmitoylglycerophosphoethanolamine [extracellular] → 1-Palmitoylglycerophosphoethanolamine [cytosol]. Transport of 1-Palmitoylglycerophosphoethanolamine, Vescicular (EC 3.6.3.1), no gene assigned. PMID 10856719. Closed in the default model.
- ATP [cytosol] + H2O [cytosol] + 1-Oleoylglycerophosphoethanolamine (Delta 9) [cytosol] → ADP [cytosol] + H+ [cytosol] + Pi [cytosol] + 1-Oleoylglycerophosphoethanolamine (Delta 9) [extracellular]. Transport of 1-Oleoylglycerophosphoethanolamine (Delta 9) (EC 3.6.3.1), encoded by ATP11A or ATP11C. PMID 25947375. Closed in the default model.
- 1-Oleoylglycerophosphoethanolamine (Delta 9) [extracellular] → 1-Oleoylglycerophosphoethanolamine (Delta 9) [cytosol]. Transport of 1-Oleoylglycerophosphoethanolamine (Delta 9), Vescicular (EC 3.6.3.1), no gene assigned. PMID 10856719. Closed in the default model.
- ATP [cytosol] + H2O [cytosol] + 1-Palmitoylglycerophosphocholine [cytosol] → ADP [cytosol] + H+ [cytosol] + Pi [cytosol] + 1-Palmitoylglycerophosphocholine [extracellular]. Transport of 1-Palmitoylglycerophosphocholine (EC 3.6.3.44, 3.6.3.1), encoded by ABCB4 or ATP8B1 or ATP8B2 or ABCA1 or ATP10A. PMID 9070263, 11355874, 25947375. Closed in the default model.
- 1-Palmitoylglycerophosphocholine [extracellular] → 1-Palmitoylglycerophosphocholine [cytosol]. Transport of 1-Palmitoylglycerophosphocholine, Vescicular (EC 3.6.3.44, 3.6.3.1), no gene assigned. PMID 10856719. Closed in the default model.